One subsystem of Dermacoccus_nishinomiyaensis (opencobra/cobratoolbox), a genome-scale metabolic model of Dermacoccus nishinomiyaensis: 5 reactions and 8 genes.

- H2O + 3-hydroxypropanoyl-CoA(4-) -> H+ + CoA + 3-hydroxypropionate in the cytosol. 3-hydroxyisobutyryl-Coenzyme A hydrolase (EC 3.1.2.4), encoded by g.244937.CDS.722.
- H2O + NAD+ + 4-Aminobutanal -> 2 H+ + NADH + 4-Aminobutanoate in the cytosol. Aminobutyraldehyde dehydrogenase (EC 1.2.1.-, 1.2.1.19, 1.2.1.3), encoded by (g.244937.CDS.2756 or g.244937.CDS.440 or g.244937.CDS.182 or g.244937.CDS.2256) or (g.244937.CDS.2795 or g.244937.CDS.2409).
- H2O + NADP+ + 4-Aminobutanal <-> 2 H+ + NADPH + 4-Aminobutanoate in the cytosol. 4-Aminobutyraldehyde:nad[c]+ oxidoreductase, encoded by g.244937.CDS.2756 or g.244937.CDS.440 or g.244937.CDS.182 or g.244937.CDS.2256.
- H+ + L-aspartate(1-) -> CO2 + beta-alanine in the cytosol. aspartate 1-decarboxylase (EC 4.1.1.11, 4.1.1.15), encoded by g.244937.CDS.266.
- H2O + NAD+ + beta-Aminopropion aldehyde -> 2 H+ + NADH + beta-alanine in the cytosol. beta-Aminopropion aldehyde:NAD+ oxidoreductase, encoded by g.244937.CDS.182 or g.244937.CDS.440 or g.244937.CDS.2256 or g.244937.CDS.2756.

Subsystem: beta-Alanine metabolism